AGORA2 Bacteroides fragilis CL03T12C07: Ascorbate and aldarate metabolism
Organism: Bacteroides fragilis CL03T12C07
3 reactions and 11 genes.

reaction | equation | compartment | EC | gene rule | PMID
2DDPENTHL: 2-Dehydro-3-deoxy-L-arabinonate hydro-lyase | 2-Dehydro-3-deoxy-L-pentonate -> 2,5-Dioxopentanoate + H2O | cytosol | 4.2.1.43 | HMPREF1067_RS07475 or WP_005786803.1 | -
GALCTD: galactarate dehydratase | D-Galactarate -> 5-Dehydro-4-deoxy-D-glucarate + H2O | cytosol | 4.2.1.42 | HMPREF1067_RS09330 or HMPREF1067_RS10520 or HMPREF1067_RS02830 or WP_005790599.1 or WP_005790070.1 or WP_005786328.1 | -
D4DGCDi: 5-Dehydro-4-deoxy-D-glucarate hydro-lyase (decarboxylating), irreversible | 5-Dehydro-4-deoxy-D-glucarate + H+ -> 2,5-Dioxopentanoate + CO2 + H2O | cytosol | - | WP_005784923.1 or HMPREF1067_RS14720 or WP_005790530.1 | -